One subsystem of reduced_model_S40 (LewisLabUCSD/iCHO3K), a genome-scale metabolic model of an organism or community that the file does not name: 19 reactions and 25 genes.

1. Fucokinase, EC 2.7.1.52
   atp c10h12n5o13p3 + l-fucose -> H+ + adp c10h12n5o10p2 + l-fucose 1-phosphate  (cytosol)
   Genes: Fcsk

2. fucose-1-phosphate guanylyltransferase, EC 2.7.7.30
   H+ + gtp c10h12n5o14p3 + l-fucose 1-phosphate <-> diphosphate + gdp-l-fucose  (cytosol)
   Genes: Fpgt

3. hexokinase (D-mannose:ATP), EC 2.7.1.1, 2.7.1.7
   atp c10h12n5o13p3 + d-mannose -> H+ + adp c10h12n5o10p2 + d-mannose 6-phosphate  (cytosol)
   Genes: Gck or Hk1 or Hk2 or Hk3 or Hkdc1

4. mannose-6-phosphate isomerase, EC 5.3.1.8
   d-mannose 6-phosphate <-> d-fructose 6-phosphate  (cytosol)
   Genes: Mpi

5. phosphofructokinase (UTP-dependent)
   Uridine 5'-triphosphate + d-fructose 6-phosphate -> H+ + d-fructose 1,6-bisphosphate + udp c9h11n2o12p2  (cytosol)
   Genes: Pfkp or Pfkl or Pfkm or (Pfkp and Pfkl) or (Pfkp and Pfkm) or (Pfkm and Pfkl)

6. 6-phosphofructo-2-kinase, EC 2.7.1.105
   atp c10h12n5o13p3 + d-fructose 6-phosphate -> H+ + adp c10h12n5o10p2 + d fructose 2 6 bisphosphate c6h10o12p2  (cytosol)
   Genes: Pfkfb1 or Pfkfb3 or Pfkfb4 or Pfkfb2

7. Fructose-2,6-bisphosphate 2-phosphatase, EC 3.1.3.46
   h2o + d fructose 2 6 bisphosphate c6h10o12p2 -> phosphate + d-fructose 6-phosphate  (cytosol)
   Genes: Pfkfb1 or Pfkfb3 or Pfkfb4 or Pfkfb2 or Tigar

8. phosphomannomutase, EC 5.4.2.8
   d-mannose 1-phosphate <-> d-mannose 6-phosphate  (cytosol)
   Genes: Pmm2 or Pmm1

9. mannose-1-phosphate guanylyltransferase (GDP), EC 2.7.7.22
   H+ + gdp c10h12n5o11p2 + d-mannose 1-phosphate -> phosphate + gdp-d-mannose  (cytosol)
   Genes: Gmppa or Gmppb

10. GDP-D-mannose dehydratase, EC 4.2.1.47
   gdp-d-mannose -> h2o + gdp-4-dehydro-6-deoxy-d-mannose  (cytosol)
   Genes: Gmds

11. GTP:alpha-D-mannose-1-phosphate guanylyltransferase Fructose and mannose metabolism EC:2.7.7.13
   H+ + gtp c10h12n5o14p3 + d-mannose 1-phosphate -> diphosphate + gdp-d-mannose  (cytosol)
   Genes: Gmppa or Gmppb

12. Glycolysis / Glyconeogenesis EC:2.7.1.1
   itp c10h11n4o14p3 + d-mannose -> H+ + idp c10h11n4o11p2 + d-mannose 6-phosphate  (cytosol)
   Genes: Hk1 or Hk2 or Hk3

13. Glycolysis / Glyconeogenesis EC:2.7.1.1
   datp c10h12n5o12p3 + d-mannose -> H+ + dadp c10h12n5o9p2 + d-mannose 6-phosphate  (cytosol)
   Genes: Hk1 or Hk2 or Hk3

14. D-sorbitol reductase, EC 1.1.1.19, 1.1.1.2, 1.1.1.21
   H+ + NADPH + d-glucose -> NADP+ + Sorbitol  (cytosol)
   Genes: Akr1a1 or Akr1b1

15. D-sorbitol dehydrogenase (D-fructose producing), EC 1.1.1.14, 1.1.1.15
   NAD+ + Sorbitol -> H+ + NADH + d-fructose  (cytosol)
   Genes: Sord

16. hexokinase (D-fructose:ATP), EC 2.7.1.1, 2.7.1.4
   atp c10h12n5o13p3 + d-fructose -> H+ + adp c10h12n5o10p2 + d-fructose 6-phosphate  (cytosol)
   Genes: Gck or Hk1 or Hk2 or Hk3 or Hkdc1

17. Glycolysis / Glyconeogenesis EC:2.7.1.1
   itp c10h11n4o14p3 + d-fructose -> H+ + d-fructose 6-phosphate + idp c10h11n4o11p2  (cytosol)
   Genes: Hk1 or Hk2 or Hk3

18. Glycolysis / Glyconeogenesis EC:2.7.1.1
   datp c10h12n5o12p3 + d-fructose -> H+ + d-fructose 6-phosphate + dadp c10h12n5o9p2  (cytosol)
   Genes: Hk1 or Hk2 or Hk3

19. triokinase, EC 2.7.1.28
   atp c10h12n5o13p3 + d-glyceraldehyde -> H+ + adp c10h12n5o10p2 + glyceraldehyde 3-phosphate  (cytosol)
   Genes: Tkfc

Subsystem: FRUCTOSE AND MANNOSE METABOLISM